1196172.3 (emmamglass/PATHGENN): Tryptophan metabolism
Organism: Listeria monocytogenes serotype 4b str. 02-1289
4 reactions and 8 genes.
The model file names no subsystems; reactions are grouped by the subsystem or pathway that their identifiers have in BiGG, VMH, KEGG or MetaCyc, so a group may be only a fragment of its pathway.
The model names genes by KEGG entries, such as lagg:B0E33_10030. These are probably homologs, not this organism's own genes.

1. Indole Acetamide Hydrolase (rxn38702_c), EC 3.5.1.4
   Indole-3-acetamide + H2O -> Indoleacetate + NH3  (cytosol)
   Genes: lagg:B0E33_10030 or lmf:LMOf2365_2576 or fbt:D770_25305 or lmf:LMOf2365_0866

2. Hydorogen-peroxide:hydrogen-peroxide oxidoreductase (rxn11962_c), EC 1.11.1.21, 1.11.1.6
   2 3-Hydroxyanthranilate + 4 O2 -> 2 O2- + Cinnavalininate + 2 H2O2 + 2 H+  (cytosol)
   Genes: lmc:Lm4b_02761 or rsa:RSal33209_0845

3. Acetyl-CoA:aralkylamine N-acetyltransferase (rxn02084_c), EC 2.3.1.87
   Serotonin + Acetyl-CoA -> N-Acetylserotonin + CoA + H+  (cytosol)
   Genes: daf:Desaf_0496

4. 2-Aminomuconate Aminohydrolase (rxn02743_c), EC 3.5.99.5
   o-Aminomuconate + H2O -> NH3 + 4-Oxalocrotonate  (cytosol)
   Genes: xba:C7S18_00565

Genes: lagg:B0E33_10030, lmf:LMOf2365_2576, fbt:D770_25305, lmf:LMOf2365_0866, lmc:Lm4b_02761, rsa:RSal33209_0845, daf:Desaf_0496, xba:C7S18_00565